Glyoxylate and dicarboxylate metabolism in Lactobacillus gasseri CECT 5714
Subsystem of Lactobacillus gasseri CECT 5714 (Tjmoutinho/Lactobacillus), a genome-scale metabolic model of Lactobacillus gasseri CECT 5714. It holds 3 reactions and 3 genes.
The model file names no subsystems; reactions are grouped by the subsystem or pathway that their identifiers have in BiGG, VMH, KEGG or MetaCyc, so a group may be only a fragment of its pathway.

- NAD + Glycerate <=> NADH + H+ + Tartronate semialdehyde in the cytosol. (R)-Glycerate:NAD+ oxidoreductase (EC 1.1.1.60), encoded by (1185324_._3_._peg_._198 or 1185324_._3_._peg_._199) or (1185324_._3_._peg_._198 or 1185324_._3_._peg_._199).
- NADP + Glycerate <=> NADPH + H+ + Tartronate semialdehyde in the cytosol. (R)-Glycerate:NADP+ oxidoreductase (EC 1.1.1.60), encoded by (1185324_._3_._peg_._198 or 1185324_._3_._peg_._199) or (1185324_._3_._peg_._198 or 1185324_._3_._peg_._199).
- H+ + Hydroxypyruvate <=> CO2 + Glycolaldehyde in the cytosol. hydroxypyruvate carboxy-lyase (glycolaldehyde-forming) (EC 4.1.1.40), encoded by 1185324_._3_._peg_._1815.